One subsystem of AGORA2 Escherichia coli KTE156, a genome-scale metabolic model of Escherichia coli KTE156, version 2.01: 19 reactions and 13 genes.

1. 8-amino-7-oxononanoate synthase, EC 2.3.1.47
   L-alanine + H+ + Pimeloyl-CoA ⇌ 8-Amino-7-oxononanoate + CO2 + CoA  (cytosol)

2. adenosylmethionine-8-amino-7-oxononanoate transaminase, EC 2.6.1.62
   8-Amino-7-oxononanoate + S-Adenosyl-L-methionine ⇌ S-Adenosyl-4-methylthio-2-oxobutanoate + 7,8-Diaminononanoate  (cytosol)
   Genes: 1182730.3.1445.peg

3. dethiobiotin synthase, EC 6.3.3.3
   ATP + CO2 + 7,8-Diaminononanoate → ADP + Dethiobiotin + 3 H+ + phosphate  (cytosol)
   Genes: 1182730.3.1449.peg or 1182730.3.2272.peg

4. Biotin synthase, EC 2.8.1.6
   S-Adenosyl-L-methionine + Dethiobiotin + Sulfur → Biotin + 5-Deoxyadenosine + H+ + L-methionine  (cytosol)
   Genes: 1182730.3.1446.peg

5. Biotin-amide amidohydrolase
   Biotin amide + H2O ⇌ Biotin + Ammonium  (cytosol)
   Genes: A31A_RS00065 or WP_001298964.1

6. Biotin sulfoxide reductase, EC 1.-.-.-
   d-biotin d-sulfoxide + H+ + NADH → Biotin + H2O + NAD+  (cytosol)
   Genes: WP_000013950.1 or A31A_RS02140

7. Biotin sulfoxide reductase, EC 1.-.-.-
   d-biotin d-sulfoxide + H+ + NADPH → Biotin + H2O + NADP+  (cytosol)
   Genes: A31A_RS02140 or WP_000013950.1

8. biotin-carboxyl-carrier-protein:carbon-dioxide ligase (ADP-forming)
   Holocarboxylase (biotin covalent bound to Lys residue of apoC) + ATP + Bicarbonate → ADP + Carboxybiotin-carboxyl-carrier protein + H+ + phosphate  (cytosol)
   Genes: (A31A_RS03590 and A31A_RS21270 and A31A_RS03595 and unknown gene) or WP_000815524.1

9. Biotinidase (Biotin), EC 3.5.1.12
   Biocytin + H2O → Biotin + L-lysine  (cytosol)
   Genes: A31A_RS00065 or WP_001298964.1

10. Malonyl-CoA methyltransferase BioC, EC 2.1.1.197
   S-Adenosyl-L-methionine + Malonyl-CoA → S-Adenosyl-L-homocysteine + Malonyl-CoA methyl ester  (cytosol)

11. Malonyl-CoA condensation catalyzed by FabH
   H+ + Malonyl-[acyl-carrier protein] + Malonyl-CoA methyl ester → 3-ketoglutaryl-ACP methyl ester + CO2 + CoA  (cytosol)

12. 3-ketoacyl-ACP-reductase (FabG)
   3-ketoglutaryl-ACP methyl ester + H+ + NADPH → 3-hydroxyglutaryl-ACP methyl ester + NADP+  (cytosol)

13. 3-hydroxyacyl-ACP-dehydratase (FabZ)
   3-hydroxyglutaryl-ACP methyl ester → Enoylglutaryl-ACP methyl ester + H2O  (cytosol)

14. Enoyl-ACP-reductase (FabI)
   Enoylglutaryl-ACP methyl ester + H+ + NADPH → Glutaryl-ACP methyl ester + NADP+  (cytosol)

15. Glutaryl-ACP condensation catalyzed by FabB or FabF
   Glutaryl-ACP methyl ester + H+ + Malonyl-[acyl-carrier protein] → 3-ketopimeloyl-ACP methyl ester + acyl carrier protein + CO2  (cytosol)

16. 3-ketoacyl-ACP-reductase (FabG)
   3-ketopimeloyl-ACP methyl ester + H+ + NADPH → 3-hydroxypimeloyl-ACP methyl ester + NADP+  (cytosol)

17. 3-hydroxyacyl-ACP-dehydratase (FabZ)
   3-hydroxypimeloyl-ACP methyl ester → Enoylpimeloyl-ACP methyl ester + H2O  (cytosol)

18. Enoyl-ACP-reductase (FabI)
   Enoylpimeloyl-ACP methyl ester + H+ + NADPH → NADP+ + Pimeloyl-ACP methyl ester  (cytosol)

19. Cleavage of ester from pimeloyl-ACP methyl ester (BioH), EC 3.1.1.85
   H2O + Pimeloyl-ACP methyl ester → H+ + methanol + Pimeloyl-ACP  (cytosol)
   Genes: 1182730.3.4200_4.peg

Genes: 1182730.3.1445.peg, A31A_RS00065, WP_001298964.1, WP_000013950.1, A31A_RS02140, A31A_RS03590, A31A_RS21270, A31A_RS03595, WP_000815524.1, 1182730.3.1446.peg, 1182730.3.1449.peg, 1182730.3.2272.peg, 1182730.3.4200_4.peg

Subsystem: Biotin metabolism